Vitamin B6 metabolism in Schwartzia succinivorans
Subsystem of 55507.0 (lanl/friendlyNets), a genome-scale metabolic model of Schwartzia succinivorans. It holds 5 reactions and 3 genes.
The model file names no subsystems; reactions are grouped by the subsystem or pathway that their identifiers have in BiGG, VMH, KEGG or MetaCyc, so a group may be only a fragment of its pathway.

- Pyridoxal + ATP -> Pyridoxal phosphate + ADP + H+ in the cytosol. ATP:pyridoxal 5'-phosphotransferase (EC 2.7.1.35), encoded by MBE6096077.1.
- 4-(Phosphonooxy)-threonine + H2O -> 4-Hydroxy-L-threonine + Phosphate in the cytosol. O-Phospho-4-hydroxy-L-threonine phospho-lyase (adding water) (EC 4.2.3.1), encoded by MBE6094714.1.
- Pyridoxol + ATP -> Pyridoxine phosphate + ADP + H+ in the cytosol. ATP:pyridoxine 5'-phosphotransferase (EC 2.7.1.-, 2.7.1.35), encoded by MBE6096077.1.
- PM + ATP -> Pyridoxamine phosphate + ADP + H+ in the cytosol. ATP:pyridoxal 5'-phosphotransferase (EC 2.7.1.35), encoded by MBE6096077.1.
- 2-Oxoglutarate + 4-(Phosphonooxy)-threonine <-> 2-Oxo-3-hydroxy-4-phosphobutanoate + L-Glutamate in the cytosol. O-Phospho-4-hydroxy-L-threonine:2-oxoglutarate aminotransferase (EC 2.6.1.52), encoded by MBE6094527.1.